Path2Models BMID000000140730: Aminobenzoate degradation
Organism: Staphylococcus aureus (strain ED98)
2 reactions and 2 genes.
The model assigns no subsystems; reactions are grouped by the KEGG pathway of their KEGG reaction, so a group may be only a fragment of its pathway. Arrows are two-way because the pipeline did not curate directions.

- H2O + 4-nitrophenyl phosphate <=> H(+) + 4-nitrophenolate + phosphate in the intracellular. 4-Nitrophenyl phosphate phosphohydrolase (EC 3.1.3.1, 3.1.3.2, 3.1.3.41), encoded by SAAV_2695. KEGG R03024.
- H2O + Benzoyl phosphate <=> 2 H(+) + benzoate + phosphate in the intracellular. Benzoyl phosphate phosphohydrolase (EC 3.6.1.7), encoded by SAAV_1388. KEGG R01421.